MegaModel for ASV00033 from 4 GCFs (ModelSEED/ProjectNotebooks): Plant polysaccharide degradation
Organism: Bifidobacterium adolescentis ATCC 15703
10 reactions and 4 genes.
The model file names no subsystems; reactions are grouped by the subsystem or pathway that their identifiers have in BiGG, VMH, KEGG or MetaCyc, so a group may be only a fragment of its pathway.

- Arabinotriose + 2 H2O -> 3 L-arabinose in the extracellular space. arabinotriose arabinosidase (EC 3.2.1.55), encoded by 367928.17.peg.1301 or 367928.17.peg.1633. MetaNetX MNXR80461.
- Larch arabinogalactan + 659 H2O -> 552 D-Galactose + 15 D-glucuronate + 92 L-arabinose + 15 H+ in the extracellular space. Arabinogalactan degradation by beta-galactosidase, endo-arabinofuranosidase and beta-glucuronidase, extracellular/periplasmatic (EC 3.2.1.23, 3.2.1.99, 3.2.1.31), no gene assigned.
- Arabinoxylan + 53 H2O -> 30 aldehydo-D-xylose + 18 L-arabinose + 3 D-Galactose + 3 D-glucose in the extracellular space. Arabinoxylan degradation, gut microbiota specific, no gene assigned.
- Chicory inulin + 29 H2O -> 29 D-Fructose + D-glucose in the cytosol. Inulin degradation by beta-2->1-fructanase, no gene assigned.
- 2 H2O + Kestose (2 fru, 1 glc inulin-type fructo-oligosaccharide) -> 2 D-Fructose + D-glucose in the extracellular space. Beta-2-1 fructan degradation, extracellular (EC 3.2.1.65), no gene assigned.
- 4 H2O + Kestopentaose (4 fru, 1 glc inulin-type fructo-oligosaccharide) -> 4 D-Fructose + D-glucose in the extracellular space. Beta-2-1 fructan degradation, extracellular (EC 3.2.1.65), no gene assigned.
- 3 H2O + Kestotetraose (3 fru, 1 glc inulin-type fructo-oligosaccharide) -> 3 D-Fructose + D-glucose in the extracellular space. Beta-2-1 fructan degradation, extracellular (EC 3.2.1.65), no gene assigned.
- Stachyose + H2O <-> D-Galactose + Raffinose in the cytosol. a-galactosidase (stachyose) (EC 3.2.1.22), encoded by 367928.17.peg.1637 or 367928.17.peg.1692. MetaNetX MNXR35877.
- 527 H2O + Oat spelt xylan -> 528 aldehydo-D-xylose in the extracellular space. Xylan degradation, assumed extracellular (EC 3.2.1.8), no gene assigned.
- Xylooligosaccharide, xylotetraose + 4 H2O -> 4 aldehydo-D-xylose in the cytosol. Xylotetraose degradation, no gene assigned.

Genes: 367928.17.peg.1301, 367928.17.peg.1633, 367928.17.peg.1637, 367928.17.peg.1692